Sulfur cycle - Wallemia ichthyophaga
KEGG pathway wic01320
Organism: Wallemia ichthyophaga (Eukaryotes > Fungi > Basidiomycetes > Wallemiomycetes)
The steps and any description are KEGG's general ones. This genome's genes are matched to them by orthology.
Class: Pathway map

Sulfur is one of the six most common chemical elements CHNOPS that constitute living organisms. This map shows a biogeochemical cycle of sulfur compounds and how different microorganisms are responsible for chemical transformations under different environments including atmospheric, hydrospheric and lithospheric environments. Details of chemical reactions and responsible enzymes are shown in map00920 for Sulfur metabolism. Here chemical transformations are represented by KEGG modules, including sulfur reduction from elemental sulfur to hydrogen sulfide by sulfur-reducing bacteria and archaea, sulfide oxidation from hydrogen sulfide to elemental sulfur by sulfur-oxidizing phototrophs, sulfur oxidataion from thiosulfate to sulfate by sulfur-oxidizing chemotrophs, dissimilatory sulfate reduction by sulfate-reducing bacteria and archaea, and assimilatory sulfate reduction by both prokaryotes and eukaryotes excluding animals.

## Assimilatory sulfate reduction, sulfate => H2S (module M00176, complete in this genome)
Step 1: Sulfate => Adenylyl sulfate. ATP + Sulfate <=> Diphosphate + Adenylyl sulfate (R00529, EC 2.7.7.4). Catalysed by sulfate adenylyltransferase: J056_002289.
Step 2: Adenylyl sulfate => 3'-Phosphoadenylyl sulfate. ATP + Adenylyl sulfate <=> ADP + 3'-Phosphoadenylyl sulfate (R00509, EC 2.7.1.25). Catalysed by adenylylsulfate kinase: J056_001362.
Step 3: 3'-Phosphoadenylyl sulfate => Sulfite. Thioredoxin + 3'-Phosphoadenylyl sulfate <=> Thioredoxin disulfide + Sulfite + Adenosine 3',5'-bisphosphate (R02021, EC 1.8.4.8). Catalysed by phosphoadenosine phosphosulfate reductase: J056_002491.
Step 4: Sulfite => Hydrogen sulfide. Hydrogen sulfide + 3 NADP+ + 3 H2O <=> Sulfite + 3 NADPH + 3 H+ (R00858, EC 1.8.1.2). Catalysed by sulfite reductase (NADPH) flavoprotein alpha-component: J056_000049; sulfite reductase (NADPH) hemoprotein beta-component: J056_004471.

## Further reactions
- Hydrogen sulfide => L-Cysteine. O-Acetyl-L-serine + Hydrogen sulfide <=> L-Cysteine + Acetate (R00897, EC 2.5.1.47). Catalysed by cysteine synthase: J056_001073, J056_002922.

## Modules complete in this genome
- Assimilatory sulfate reduction, sulfate => H2S (M00176)
